One subsystem of AGORA2 Yersinia enterocolitica subsp palearctica YE 149, a genome-scale metabolic model of Yersinia enterocolitica subsp palearctica YE 149, version 2.01: 14 reactions and 13 genes.

1. 3,4-Dihydroxy-2-butanone-4-phosphate synthase, EC 4.1.99.12
   D-ribulose 5-phosphate(2-) -> 3,4-dihydroxy-2-butanone 4-phosphate + Formate + proton  (cytosol)
   Genes: 1329365.3.2485_6.peg

2. riboflavin synthase, EC 2.5.1.9
   4-(1-D-Ribitylamino)-5-aminouracil + 3,4-dihydroxy-2-butanone 4-phosphate -> 6,7-Dimethyl-8-(1-D-ribityl)lumazine + 2 Water + hydrogenphosphate  (cytosol)
   Genes: 1329365.3.2063_8.peg

3. riboflavin synthase, EC 2.5.1.9
   2 6,7-Dimethyl-8-(1-D-ribityl)lumazine -> 4-(1-D-Ribitylamino)-5-aminouracil + Riboflavin  (cytosol)
   Genes: 1329365.3.838_10.peg

4. Riboflavin Kinase, EC 2.7.1.26
   ATP + Riboflavin -> ADP + FMN + proton  (cytosol)
   Genes: 1329365.3.3835_17_19.peg

5. Acid Phosphatase (FMN), EC 3.1.3.2
   FMN + Water -> hydrogenphosphate + Riboflavin  (cytosol)
   Genes: WP_005161096.1

6. FMN Adenylyltransferase, EC 2.7.7.2
   ATP + FMN + proton -> Flavin adenine dinucleotide oxidized + Diphosphate  (cytosol)
   Genes: 1329365.3.3835_17_19.peg

7. diaminohydroxyphosphoribosylaminopryrimidine deaminase (25drapp), EC 3.5.4.26
   2,5-Diamino-6-(ribosylamino)-4-(3H)-pyrimidinone 5-phosphate + Water + proton -> 5-Amino-6-(5-phosphoribosylamino)uracil + Ammonium  (cytosol)
   Genes: 1329365.3.2064_2_5.peg

8. 5-amino-6-(5-phosphoribosylamino)uracil reductase, EC 1.1.1.193
   5-Amino-6-(5-phosphoribosylamino)uracil + proton + Nicotinamide adenine dinucleotide phosphate - reduced -> 5-Amino-6-(5-phosphoribitylamino)uracil + Nicotinamide adenine dinucleotide phosphate  (cytosol)
   Genes: 1329365.3.2064_2_5.peg

9. pyrimidine phosphatase, EC 3.1.3.-
   5-Amino-6-(5-phosphoribitylamino)uracil + Water -> 4-(1-D-Ribitylamino)-5-aminouracil + hydrogenphosphate  (cytosol)

10. Ferroxidase, EC 1.16.3.1
   4 Fe2+ + 4 proton + O2 -> 4 Fe3+ + 2 Water  (cytosol)
   Genes: YE149_RS12570

11. GTP cyclohydrolase II, EC 3.5.4.25
   GTP + 3 Water -> 2,5-Diamino-6-hydroxy-4-(5-phosphoribosylamino)-pyrimidine + Formate + 2 proton + Diphosphate  (cytosol)
   Genes: 1329365.3.1074.peg

12. diaminohydroxyphosphoribosylaminopyrimidine deaminase, EC 3.5.4.26
   2,5-Diamino-6-hydroxy-4-(5-phosphoribosylamino)-pyrimidine + Water + proton -> 5-Amino-6-(5-phosphoribosylamino)uracil + Ammonium  (cytosol)
   Genes: YE149_RS11010 and YE149_RS11010

13. GTP diphosphokinase, EC 2.7.6.5
   ATP + GTP -> AMP + Guanosine 3-diphosphate 5-triphosphate + proton  (cytosol)
   Genes: YE149_RS02185 or YE149_RS07220

14. 5-Nucleotidase (dTMP), EC 3.1.3.35, 3.1.3.5, 3.1.3.89
   Water + NMN -> hydrogenphosphate + N-Ribosylnicotinamide  (cytosol)
   Genes: YE149_RS11435 or YE149_RS12070

Genes: WP_005161096.1, 1329365.3.2064_2_5.peg, 1329365.3.2485_6.peg, YE149_RS11010, YE149_RS12570, 1329365.3.3835_17_19.peg, 1329365.3.1074.peg, YE149_RS02185, YE149_RS07220, YE149_RS11435, YE149_RS12070, 1329365.3.2063_8.peg, 1329365.3.838_10.peg

Subsystem: Vitamin B2 metabolism